Terpenoid backbone biosynthesis in Limosilactobacillus reuteri
Subsystem of Lactobacillus reuteri strain KLR2001 (Tjmoutinho/Lactobacillus), a genome-scale metabolic model of Limosilactobacillus reuteri. It holds 9 reactions and 8 genes.
The model file names no subsystems; reactions are grouped by the subsystem or pathway that their identifiers have in BiGG, VMH, KEGG or MetaCyc, so a group may be only a fragment of its pathway.

1. ATP:(R)-mevalonate 5-phosphotransferase (rxn01607_c), EC 2.7.1.36
   ATP + Mevalonic acid ⇌ ADP + H+ + 5-phosphomevalonate  (cytosol)
   Genes: 1598_._293_._peg_._553 or 1598_._293_._peg_._546

2. ATP:(R)-5-phosphomevalonate phosphotransferase (rxn02322_c), EC 2.7.4.2
   ATP + H+ + 5-phosphomevalonate ⇌ ADP + 5-diphosphomevalonate  (cytosol)
   Genes: 1598_._293_._peg_._551

3. ATP:(R)-5-diphosphomevalonate carboxy-lyase (adding ATP; isopentenyl-diphosphate-forming) (rxn00829_c), EC 4.1.1.33
   ATP + 5-diphosphomevalonate → ADP + Phosphate + CO2 + Isopentenyldiphosphate  (cytosol)
   Genes: 1598_._293_._peg_._552

4. Isopentenyl-diphosphate delta3-delta2-isomerase (rxn00830_c), EC 5.3.3.2
   Isopentenyldiphosphate ⇌ DMAPP  (cytosol)
   Genes: 1598_._293_._peg_._550

5. Dimethylallyl-diphosphate:isopentenyl-diphosphate (rxn01213_c), EC 2.5.1.1
   Isopentenyldiphosphate + DMAPP → PPi + H+ + Geranyldiphosphate  (cytosol)
   Genes: 1598_._293_._peg_._1896

6. Geranyl-diphosphate:isopentenyl-diphosphate geranyltrans-transferase (rxn01466_c), EC 2.5.1.10
   Isopentenyldiphosphate + Geranyldiphosphate → PPi + H+ + Farnesyldiphosphate  (cytosol)
   Genes: 1598_._293_._peg_._1896 or 1598_._293_._peg_._1896

7. Undecaprenyl diphosphate synthase (rxn09345_c), EC 2.5.1.31
   8 Isopentenyldiphosphate + Farnesyldiphosphate ⇌ 8 PPi + 8 H+ + Bactoprenyl diphosphate  (cytosol)
   Genes: 1598_._293_._peg_._1797

8. (2E,6E)-farnesyl-diphosphate:isopentenyl-diphosphate farnesyltranstransferase (adding 3 isopentenyl units) (rxn13477_c), EC 2.5.1.83
   3 Isopentenyldiphosphate + Farnesyldiphosphate → 3 PPi + 3 H+ + all-trans-Hexaprenyl diphosphate  (cytosol)

9. (R)-Mevalonate:NAD+ oxidoreductase (CoA-acetylating) (rxn01500_c), EC 1.1.1.88
   2 NAD + CoA + Mevalonic acid ⇌ 2 NADH + 2 H+ + HMG-CoA  (cytosol)
   Genes: 1598_._293_._peg_._1310